Path2Models BMID000000140709: Glycerolipid metabolism
Organism: Ochrobactrum anthropi (strain ATCC 49188 / DSM 6882 / NCTC 12168)
12 reactions and 31 genes.
The model assigns no subsystems; reactions are grouped by the KEGG pathway of their KEGG reaction, so a group may be only a fragment of its pathway. Arrows are two-way because the pipeline did not curate directions.

1. ATP:glycerone phosphotransferase (MNXR1537_i), EC 2.7.1.29
   H(+) + ADP + glycerone phosphate <=> ATP + glycerone  (intracellular)
   Genes: Oant_3102 or Oant_4069 or Oant_4070 or Oant_4071 or Oant_4072 or Oant_4368 or MetaCyc_GJIT_4136_MONOMER or MetaCyc_GJIT_4138_MONOMER or MetaCyc_GJIT_3155_MONOMER or MetaCyc_GJIT_4135_MONOMER or MetaCyc_GJIT_4137_MONOMER or MetaCyc_GJIT_4441_MONOMER
   KEGG R01011

2. glycerol:NAD+ 2-oxidoreductase (MNXR2755_i), EC 1.1.1.1, 1.1.1.14, 1.1.1.287, 1.1.1.6, 1.1.99.22
   H(+) + NADH(2-) + glycerone <=> NAD(+) + alditol  (intracellular)
   KEGG R01034

3. ATP:glycerol 3-phosphotransferase (MNXR2771_i), EC 2.7.1.30
   H(+) + sn-glycerol 3-phosphate(2-) + ADP <=> ATP + alditol  (intracellular)
   Genes: Oant_1086 or Oant_2460 or MetaCyc_GJIT_1102_MONOMER
   KEGG R00847

4. sn-glycerol-3-phosphate phosphohydrolase (MNXR2452_i), EC 3.1.3.21
   H2O + sn-glycerol 3-phosphate(2-) <=> alditol + phosphate  (intracellular)
   Genes: Oant_1086 or Oant_2460
   KEGG R00841

5. 1-acylglycerol acylhydrolase (MNXR26352_i), EC 3.1.1.23, 3.1.1.79
   H2O + a monoacylglycerol <=> H(+) + fatty acid anion + alditol  (intracellular)
   KEGG R01351, R07293

6. triacylglycerol acylhydrolase (MNXR32817_i), EC 3.1.1.3, 3.1.1.34, 3.1.1.79
   H2O + a triacylglycerol <=> H(+) + 1,2-diacyl-sn-glycerol + fatty acid anion  (intracellular)
   Genes: MetaCyc_GJIT_4275_MONOMER
   KEGG R01369, R02250

7. ATP:1,2-diacylglycerol 3-phosphotransferase (MNXR1417_i), EC 2.7.1.107
   H(+) + a 1,2-diacylglycerol-3-phosphate + ADP <=> ATP + 1,2-diacyl-sn-glycerol  (intracellular)
   Genes: Oant_2096 or MetaCyc_GJIT_2133_MONOMER
   KEGG R02240

8. 1,2-diacyl-sn-glycerol 3-phosphate phosphohydrolase (MNXR4097_i), EC 3.1.3.4, 3.1.3.81
   1,2-diacyl-sn-glycerol + phosphate <=> a 1,2-diacylglycerol-3-phosphate + H2O  (intracellular)
   Genes: Oant_2096
   KEGG R02239

9. acyl-CoA:1-acyl-sn-glycerol-3-phosphate 2-O-acyltransferase (MNXR7806_i), EC 2.3.1.51
   a 1,2-diacylglycerol-3-phosphate + CoA <=> 1-acyl-sn-glycerol 3-phosphate + acyl-CoA  (intracellular)
   Genes: Oant_0759 or Oant_0987
   KEGG R02241

10. acyl-CoA:sn-glycerol-3-phosphate 1-O-acyltransferase (MNXR6027_i), EC 2.3.1.15
   CoA + 1-acyl-sn-glycerol 3-phosphate <=> acyl-CoA + sn-glycerol 3-phosphate(2-)  (intracellular)
   Genes: Oant_2520 or Oant_3668 or MetaCyc_GJIT_3730_MONOMER or MetaCyc_GJIT_2567_MONOMER
   KEGG R00851

11. D-Glyceraldehyde:NAD+ oxidoreductase (MNXR2740_i), EC 1.2.1.3
   H2O + D-glyceraldehyde + NAD(+) <=> 2 H(+) + NADH(2-) + D-glycerate  (intracellular)
   Genes: Oant_0271 or Oant_0277 or Oant_1286 or Oant_1459 or Oant_2836 or Oant_3782
   KEGG R01752

12. ATP:(R)-glycerate 3-phosphotransferase (MNXR2756_i), EC 2.7.1.31
   H(+) + 3-phospho-D-glycerate + ADP <=> D-glycerate + ATP  (intracellular)
   Genes: MetaCyc_GJIT_467_MONOMER
   KEGG R01514

Genes: Oant_0759, Oant_0987, Oant_2520, Oant_3668, MetaCyc_GJIT_3730_MONOMER, MetaCyc_GJIT_2567_MONOMER, Oant_3102, Oant_4069, Oant_4070, Oant_4071, Oant_4072, Oant_4368, MetaCyc_GJIT_4136_MONOMER, MetaCyc_GJIT_4138_MONOMER, MetaCyc_GJIT_3155_MONOMER, MetaCyc_GJIT_4135_MONOMER, MetaCyc_GJIT_4137_MONOMER, MetaCyc_GJIT_4441_MONOMER, Oant_1086, Oant_2460, MetaCyc_GJIT_1102_MONOMER, Oant_0271, Oant_0277, Oant_1286, Oant_1459, Oant_2836, Oant_3782, Oant_2096, MetaCyc_GJIT_2133_MONOMER, MetaCyc_GJIT_467_MONOMER, MetaCyc_GJIT_4275_MONOMER